One subsystem of Achromobacter xylosoxidans GCA_000165835.1 (cristalzucsd/Achromobacter_xylosoxidans), a genome-scale metabolic model of Achromobacter xylosoxidans: 226 reactions and 161 genes (part 2 of 2).
The model file names no subsystems; reactions are grouped by the subsystem or pathway that their identifiers have in BiGG, VMH, KEGG or MetaCyc, so a group may be only a fragment of its pathway.

109. Phosphatidylglycerol transport via ABC system (n-C16:0, periplasm)
   ATP [cytoplasm] + Phosphatidylglycerol (dihexadecanoyl, n-C16:0) [cytoplasm] + H2O [cytoplasm] => H+ [cytoplasm] + ADP [cytoplasm] + Phosphate [cytoplasm] + Phosphatidylglycerol (dihexadecanoyl, n-C16:0) [periplasm]
   Genes: G_ADP15347__46__1 [ADP15347.1]
   MetaNetX MNXR102519

110. Fructose transport via PEP:Pyr PTS (f6p generating) (periplasm)
   Phosphoenolpyruvate [cytoplasm] + D-Fructose [periplasm] => D-Fructose 6-phosphate [cytoplasm] + Pyruvate [cytoplasm]
   Genes: G_ADP15589__46__1 [ADP15589.1]
   MetaNetX MNXR99662

111. Phosphatidylglycerophosphate transport via ABC system (n-C14:0, periplasm)
   ATP [cytoplasm] + Phosphatidylglycerophosphate (ditetradecanoyl, n-C14:0) [cytoplasm] + H2O [cytoplasm] => H+ [cytoplasm] + ADP [cytoplasm] + Phosphate [cytoplasm] + Phosphatidylglycerophosphate (ditetradecanoyl, n-C14:0) [periplasm]
   Genes: G_ADP15347__46__1 [ADP15347.1]
   MetaNetX MNXR102551

112. Hydrogen transport diffusion (periplasm)
   Hydrogen [periplasm] <=> Hydrogen [cytoplasm]
   Genes: none (spontaneous)
   MetaNetX MNXR100495

113. D-glucosamine transport via PEP:Pyr PTS (periplasm)
   Phosphoenolpyruvate [cytoplasm] + D-Glucosamine [periplasm] => D-Glucosamine 6-phosphate [cytoplasm] + Pyruvate [cytoplasm]
   Genes: G_ADP15589__46__1 [ADP15589.1]
   MetaNetX MNXR100034

114. KDO(2)-lipid IV A transport via ABC system (periplasm)
   ATP [cytoplasm] + H2O [cytoplasm] + KDO(2)-lipid IV(A) [cytoplasm] => H+ [cytoplasm] + ADP [cytoplasm] + Phosphate [cytoplasm] + KDO(2)-lipid IV(A) [periplasm]
   Genes: G_ADP15347__46__1 [ADP15347.1]
   Rhea 35248, 35249; MetaNetX MNXR100899

115. Phosphatidylethanolamine transport via ABC system (n-C14:1, periplasm)
   ATP [cytoplasm] + Phosphatidylethanolamine (ditetradec-7-enoyl, n-C14:1) [cytoplasm] + H2O [cytoplasm] => H+ [cytoplasm] + ADP [cytoplasm] + Phosphate [cytoplasm] + Phosphatidylethanolamine (ditetradec-7-enoyl, n-C14:1) [periplasm]
   Genes: G_ADP15347__46__1 [ADP15347.1]
   MetaNetX MNXR102443

116. Phosphatidylethanolamine transport via ABC system (n-C16:0, periplasm)
   ATP [cytoplasm] + Phosphatidylethanolamine (dihexadecanoyl, n-C16:0) [cytoplasm] + H2O [cytoplasm] => H+ [cytoplasm] + ADP [cytoplasm] + Phosphate [cytoplasm] + Phosphatidylethanolamine (dihexadecanoyl, n-C16:0) [periplasm]
   Genes: G_ADP15347__46__1 [ADP15347.1]
   MetaNetX MNXR102444

117. Phosphatidylethanolamine transport via ABC system (n-C16:1, periplasm)
   ATP [cytoplasm] + H2O [cytoplasm] + Phosphatidylethanolamine (dihexadec-9enoyl, n-C16:1) [cytoplasm] => H+ [cytoplasm] + ADP [cytoplasm] + Phosphate [cytoplasm] + Phosphatidylethanolamine (dihexadec-9enoyl, n-C16:1) [periplasm]
   Genes: G_ADP15347__46__1 [ADP15347.1]
   MetaNetX MNXR102445

118. Phosphatidylglycerol transport via ABC system (n-C14:0, periplasm)
   ATP [cytoplasm] + H2O [cytoplasm] + Phosphatidylglycerol (ditetradecanoyl, n-C14:0) [cytoplasm] => H+ [cytoplasm] + ADP [cytoplasm] + Phosphate [cytoplasm] + Phosphatidylglycerol (ditetradecanoyl, n-C14:0) [periplasm]
   Genes: G_ADP15347__46__1 [ADP15347.1]
   MetaNetX MNXR102517

119. Phosphatidylglycerol transport via ABC system (n-C14:1, periplasm)
   ATP [cytoplasm] + H2O [cytoplasm] + Phosphatidylglycerol (ditetradec-7-enoyl, n-C14:1) [cytoplasm] => H+ [cytoplasm] + Phosphatidylglycerol (ditetradec-7-enoyl, n-C14:1) [periplasm] + ADP [cytoplasm] + Phosphate [cytoplasm]
   Genes: G_ADP15347__46__1 [ADP15347.1]
   MetaNetX MNXR102518

120. Phosphatidylglycerol transport via ABC system (n-C18:0, periplasm)
   ATP [cytoplasm] + Phosphatidylglycerol (dioctadecanoyl, n-C18:0) [cytoplasm] + H2O [cytoplasm] => H+ [cytoplasm] + ADP [cytoplasm] + Phosphate [cytoplasm] + Phosphatidylglycerol (dioctadecanoyl, n-C18:0) [periplasm]
   Genes: G_ADP15347__46__1 [ADP15347.1]
   MetaNetX MNXR102521

121. Phosphatidylglycerol transport via ABC system (n-C18:1, periplasm)
   ATP [cytoplasm] + H2O [cytoplasm] + Phosphatidylglycerol (dioctadec-11-enoyl, n-C18:1) [cytoplasm] => H+ [cytoplasm] + ADP [cytoplasm] + Phosphate [cytoplasm] + Phosphatidylglycerol (dioctadec-11-enoyl, n-C18:1) [periplasm]
   Genes: G_ADP15347__46__1 [ADP15347.1]
   MetaNetX MNXR102524

122. Phosphatidylglycerophosphate transport via ABC system (n-C14:1, periplasm)
   Phosphatidylglycerophosphate (ditetradec-7-enoyl, n-C14:1) [cytoplasm] + ATP [cytoplasm] + H2O [cytoplasm] => H+ [cytoplasm] + ADP [cytoplasm] + Phosphate [cytoplasm] + Phosphatidylglycerophosphate (ditetradec-7-enoyl, n-C14:1) [periplasm]
   Genes: G_ADP15347__46__1 [ADP15347.1]
   MetaNetX MNXR102552

123. Phosphatidylglycerophosphate transport via ABC system (n-C16:0, periplasm)
   ATP [cytoplasm] + Phosphatidylglycerophosphate (dihexadecanoyl, n-C16:0) [cytoplasm] + H2O [cytoplasm] => H+ [cytoplasm] + Phosphatidylglycerophosphate (dihexadecanoyl, n-C16:0) [periplasm] + ADP [cytoplasm] + Phosphate [cytoplasm]
   Genes: G_ADP15347__46__1 [ADP15347.1]
   MetaNetX MNXR102553

124. Phosphatidylglycerophosphate transport via ABC system (n-C18:0, periplasm)
   ATP [cytoplasm] + H2O [cytoplasm] + Phosphatidylglycerophosphate (dioctadecanoyl, n-C18:0) [cytoplasm] => H+ [cytoplasm] + ADP [cytoplasm] + Phosphate [cytoplasm] + Phosphatidylglycerophosphate (dioctadecanoyl, n-C18:0) [periplasm]
   Genes: G_ADP18859__46__1 [ADP18859.1]
   MetaNetX MNXR102555

125. Phosphatidate transport via ABC system (n-C14:0, periplasm)
   1,2-ditetradecanoyl-sn-glycerol 3-phosphate [cytoplasm] + ATP [cytoplasm] + H2O [cytoplasm] => H+ [cytoplasm] + ADP [cytoplasm] + Phosphate [cytoplasm] + 1,2-ditetradecanoyl-sn-glycerol 3-phosphate [periplasm]
   Genes: G_ADP15347__46__1 [ADP15347.1]
   MetaNetX MNXR102305

126. Phosphatidylglycerol transport via ABC system (n-C12:0, periplasm)
   Phosphatidylglycerol (didodecanoyl, n-C12:0) [cytoplasm] + ATP [cytoplasm] + H2O [cytoplasm] => H+ [cytoplasm] + ADP [cytoplasm] + Phosphate [cytoplasm] + Phosphatidylglycerol (didodecanoyl, n-C12:0) [periplasm]
   Genes: G_ADP15347__46__1 [ADP15347.1]
   MetaNetX MNXR102516

127. Phosphatidylethanolamine transport via ABC system (n-C14:0, periplasm)
   ATP [cytoplasm] + H2O [cytoplasm] + Phosphatidylethanolamine (ditetradecanoyl, n-C14:0) [cytoplasm] => H+ [cytoplasm] + Phosphatidylethanolamine (ditetradecanoyl, n-C14:0) [periplasm] + ADP [cytoplasm] + Phosphate [cytoplasm]
   Genes: G_ADP15347__46__1 [ADP15347.1]
   MetaNetX MNXR102442

128. Phosphatidate transport via ABC system (n-C14:1, periplasm)
   1,2-ditetradec-7-enoyl-sn-glycerol 3-phosphate [cytoplasm] + ATP [cytoplasm] + H2O [cytoplasm] => H+ [cytoplasm] + ADP [cytoplasm] + Phosphate [cytoplasm] + 1,2-ditetradec-7-enoyl-sn-glycerol 3-phosphate [periplasm]
   Genes: G_ADP15347__46__1 [ADP15347.1]
   MetaNetX MNXR102306

129. Phosphatidate transport via ABC system (n-C16:1, periplasm)
   ATP [cytoplasm] + 1,2-dihexadec-9-enoyl-sn-glycerol 3-phosphate [cytoplasm] + H2O [cytoplasm] => H+ [cytoplasm] + ADP [cytoplasm] + Phosphate [cytoplasm] + 1,2-dihexadec-9-enoyl-sn-glycerol 3-phosphate [periplasm]
   Genes: G_ADP15347__46__1 [ADP15347.1]
   MetaNetX MNXR102308

130. Phosphatidate transport via ABC system (n-C18:0, periplasm)
   ATP [cytoplasm] + H2O [cytoplasm] + 1,2-dioctadecanoyl-sn-glycerol 3-phosphate [cytoplasm] => H+ [cytoplasm] + ADP [cytoplasm] + Phosphate [cytoplasm] + 1,2-dioctadecanoyl-sn-glycerol 3-phosphate [periplasm]
   Genes: G_ADP15347__46__1 [ADP15347.1]
   MetaNetX MNXR102309

131. Phosphatidylethanolamine transport via ABC system (n-C12:0, periplasm)
   ATP [cytoplasm] + Phosphatidylethanolamine (didodecanoyl, n-C12:0) [cytoplasm] + H2O [cytoplasm] => H+ [cytoplasm] + Phosphatidylethanolamine (didodecanoyl, n-C12:0) [periplasm] + ADP [cytoplasm] + Phosphate [cytoplasm]
   Genes: G_ADP15347__46__1 [ADP15347.1]
   MetaNetX MNXR102441

132. Phosphatidylethanolamine transport via ABC system (n-C18:0, periplasm)
   ATP [cytoplasm] + H2O [cytoplasm] + Phosphatidylethanolamine (dioctadecanoyl, n-C18:0) [cytoplasm] => H+ [cytoplasm] + ADP [cytoplasm] + Phosphate [cytoplasm] + Phosphatidylethanolamine (dioctadecanoyl, n-C18:0) [periplasm]
   Genes: G_ADP15347__46__1 [ADP15347.1]
   MetaNetX MNXR102450

133. Thiol:disulfide reductase (DsbC)
   Fused thiol:disulfide interchange protein (reduced) [cytoplasm] + Protein disulfide isomerase II (oxidized) [periplasm] => Fused thiol:disulfide interchange protein (oxidized) [cytoplasm] + Protein disulfide isomerase II (reduced) [periplasm]
   Genes: G_ADP13709__46__1 [ADP13709.1]
   MetaNetX MNXR104764

134. Phosphatidylethanolamine transport via ABC system (n-C18:1, periplasm)
   ATP [cytoplasm] + Phosphatidylethanolamine (dioctadec-11-enoyl, n-C18:1) [cytoplasm] + H2O [cytoplasm] => H+ [cytoplasm] + ADP [cytoplasm] + Phosphate [cytoplasm] + Phosphatidylethanolamine (dioctadec-11-enoyl, n-C18:1) [periplasm]
   Genes: G_ADP15347__46__1 [ADP15347.1]
   MetaNetX MNXR102459

135. Thiol:disulfide reductase (DsbG)
   Fused thiol:disulfide interchange protein (reduced) [cytoplasm] + Periplasmic disulfide isomerase/thiol-disulphide oxidase (oxidized) [periplasm] => Fused thiol:disulfide interchange protein (oxidized) [cytoplasm] + Periplasmic disulfide isomerase/thiol-disulphide oxidase (reduced) [periplasm]
   Genes: G_ADP19710__46__1 [ADP19710.1]
   MetaNetX MNXR104765

136. 5-Dehydro-D-gluconate transport via proton symport, reversible (periplasm)
   H+ [periplasm] + 5-Dehydro-D-gluconate [periplasm] <=> H+ [cytoplasm] + 5-Dehydro-D-gluconate [cytoplasm]
   Genes: G_ADP16968__46__1 [ADP16968.1]
   Rhea 28820, 28822; MetaNetX MNXR95066

137. L-alanine transport in via sodium symport (periplasm)
   Sodium [periplasm] + L-Alanine [periplasm] => L-Alanine [cytoplasm] + Sodium [cytoplasm]
   Rhea 29286, 29283; MetaNetX MNXR95692

138. Na+/Propionate symporter (periplasm)
   Sodium [periplasm] + Propionate (n-C3:0) [periplasm] => Propionate (n-C3:0) [cytoplasm] + Sodium [cytoplasm]
   Genes: G_ADP17445__46__1 [ADP17445.1]
   MetaNetX MNXR103093

139. D-Malate transport via proton symport (2 H) (periplasm)
   2 H+ [periplasm] + D-Malate [periplasm] => 2 H+ [cytoplasm] + D-Malate [cytoplasm]
   Genes: G_ADP15427__46__1 [ADP15427.1]
   Rhea 28715, 28716; MetaNetX MNXR101340

140. Fructoselysine transport via proton symport (periplasm)
   H+ [periplasm] + Fructoselysine [periplasm] => H+ [cytoplasm] + Fructoselysine [cytoplasm]
   Genes: G_ADP16678__46__1 [ADP16678.1]
   MetaNetX MNXR99656

141. Psicoselysine transport via proton symport (periplasm)
   H+ [periplasm] + Psicoselysine [periplasm] => H+ [cytoplasm] + Psicoselysine [cytoplasm]
   Genes: G_ADP16678__46__1 [ADP16678.1]
   MetaNetX MNXR103227

142. Methanol reversible transport via diffusion (periplasm)
   Methanol [periplasm] <=> Methanol [cytoplasm]
   Genes: none (spontaneous)
   Rhea 34873, 34872; MetaNetX MNXR101464

143. Ethanol reversible transport via diffusion (periplasm)
   Ethanol [periplasm] <=> Ethanol [cytoplasm]
   Genes: none (spontaneous)
   Rhea 35269, 35267; MetaNetX MNXR97980

144. 2-Deoxy-D-glucose transport via PEP:Pyr PTS (periplasm)
   Phosphoenolpyruvate [cytoplasm] + 2 Deoxy D glucose [periplasm] => 2 Deoxy D glucose 6 phosphate [cytoplasm] + Pyruvate [cytoplasm]
   Genes: G_ADP15589__46__1 [ADP15589.1]

145. Arbutin transport via PEP:Pyr PTS (periplasm)
   Phosphoenolpyruvate [cytoplasm] + Arbutin [periplasm] => Arbutin 6-phosphate [cytoplasm] + Pyruvate [cytoplasm]
   Genes: G_ADP15589__46__1 [ADP15589.1]
   Rhea 34944, 34945; MetaNetX MNXR95932

146. Dimethyl sulfoxide transport via diffusion (periplasm)
   Dimethyl sulfoxide [periplasm] <=> Dimethyl sulfoxide [cytoplasm]
   Genes: none (spontaneous)
   Rhea 29700, 29701; MetaNetX MNXR97533

147. Pyridoxal import
   Pyridoxal [periplasm] => Pyridoxal [cytoplasm]
   Rhea 28462, 28465; MetaNetX MNXR103370

148. Na+/ 2,3-Dioxo-L-gulonate symport (periplasm)
   Sodium [periplasm] + 2,3-Dioxo-L-gulonate [periplasm] => 2,3-Dioxo-L-gulonate [cytoplasm] + Sodium [cytoplasm]
   Genes: G_ADP15571__46__1 [ADP15571.1] and G_ADP15570__46__1 [ADP15570.1]

149. F- efflux transport
   Fluoride [cytoplasm] => Fluoride [periplasm]
   Genes: G_ADP15556__46__1 [ADP15556.1]

150. L-tryptophan transport out (periplasm)
   L-Tryptophan [cytoplasm] => L-Tryptophan [periplasm]
   Genes: G_ADP15268__46__1 [ADP15268.1]

151. L-tyrosine transport out (periplasm)
   L-Tyrosine [cytoplasm] => L-Tyrosine [periplasm]
   Genes: G_ADP15268__46__1 [ADP15268.1]

152. L-phenylalanine transport out (periplasm)
   L-Phenylalanine [cytoplasm] => L-Phenylalanine [periplasm]
   Genes: G_ADP15268__46__1 [ADP15268.1]

153. Quinate transport (periplasm)
   Quinate [periplasm] <=> Quinate [cytoplasm]
   Rhea 35197, 35195; MetaNetX MNXR103397

154. Sn-Glycerol 2-phosphate transport via ABC system (periplasm)
   ATP [cytoplasm] + Glycerol 2-phosphate [periplasm] + H2O [cytoplasm] => H+ [cytoplasm] + ADP [cytoplasm] + Phosphate [cytoplasm] + Glycerol 2-phosphate [cytoplasm]
   Genes: G_ADP16637__46__1 [ADP16637.1] and G_ADP16640__46__1 [ADP16640.1] and G_ADP16639__46__1 [ADP16639.1] and G_ADP16638__46__1 [ADP16638.1]
   Rhea 34761, 34759; MetaNetX MNXR100318

155. Cystine efflux transport
   L Cystine [cytoplasm] => L Cystine [periplasm]
   Genes: G_ADP14919__46__1 [ADP14919.1]

156. 4-hydroxybenzoate transport out via antiporter
   H+ [periplasm] + 4-Hydroxybenzoate [cytoplasm] => H+ [cytoplasm] + 4-Hydroxybenzoate [periplasm]
   Genes: G_ADP16836__46__1 [ADP16836.1]

157. L-isoleucine reversible transport via proton symport (periplasm)
   H+ [periplasm] + L-Isoleucine [periplasm] => H+ [cytoplasm] + L-Isoleucine [cytoplasm]
   MetaNetX MNXR100822

158. 1-O-methyl-Beta-D-glucuronate transport via proton symport (periplasm)
   H+ [periplasm] + 1-O-methyl-Beta-D-glucuronate [periplasm] => 1-O-methyl-Beta-D-glucuronate [cytoplasm] + H+ [cytoplasm]

159. Copper transport out via permease (no H+)
   Cu+ [cytoplasm] => Cu+ [periplasm]
   Genes: G_ADP15975__46__1 [ADP15975.1] or G_ADP18148__46__1 [ADP18148.1] or G_ADP13531__46__1 [ADP13531.1] or G_ADP18148__46__1 [ADP18148.1] or G_ADP17875__46__1 [ADP17875.1]

160. Uric acid transporter
   H+ [periplasm] + Urate [periplasm] => H+ [cytoplasm] + Urate [cytoplasm]
   Genes: G_ADP18291__46__1 [ADP18291.1] or G_ADP19140__46__1 [ADP19140.1]

161. Methylpshophonic acid abc transporter
   Methylphosphonic acid [periplasm] + ATP [cytoplasm] + H2O [cytoplasm] => H+ [cytoplasm] + Methylphosphonic acid [cytoplasm] + ADP [cytoplasm] + Phosphate [cytoplasm]
   Genes: G_ADP18393__46__1 [ADP18393.1] and G_ADP18395__46__1 [ADP18395.1] and (G_ADP18394__46__1 [ADP18394.1] or G_ADP18394__46__1 [ADP18394.1])

162. L-valine reversible transport via proton symport (periplasm)
   L-Valine [periplasm] + H+ [periplasm] => H+ [cytoplasm] + L-Valine [cytoplasm]
   MetaNetX MNXR105188

163. (S)-Propane-1,2-diol facilitated transport (periplasm)
   (S)-Propane-1,2-diol [periplasm] <=> (S)-Propane-1,2-diol [cytoplasm]
   MetaNetX MNXR94684

164. Fumarate transport via proton symport (3 H) (periplasm)
   Fumarate [periplasm] + 3 H+ [periplasm] => 3 H+ [cytoplasm] + Fumarate [cytoplasm]
   MetaNetX MNXR99712

165. 2-Acyl-sn-glycero-3-phosphatidate (n-C14:1) transporter via facilitated diffusion (periplasm)
   2-tetradec-7-enoyl-sn-glycerol 3-phosphate [periplasm] => 2-tetradec-7-enoyl-sn-glycerol 3-phosphate [cytoplasm]
   Genes: G_ADP14823__46__1 [ADP14823.1]
   MetaNetX MNXR94745

166. 2-Acyl-sn-glycero-3-phosphatidate (n-C18:0) transporter via facilitated diffusion (periplasm)
   2-octadecanoyl-sn-glycerol 3-phosphate [periplasm] => 2-octadecanoyl-sn-glycerol 3-phosphate [cytoplasm]
   Genes: G_ADP14823__46__1 [ADP14823.1]
   MetaNetX MNXR94748

167. 2-Acyl-sn-glycero-3-phosphatidate (n-C16:0) transporter via facilitated diffusion (periplasm)
   2-hexadecanoyl-sn-glycerol 3-phosphate [periplasm] => 2-hexadecanoyl-sn-glycerol 3-phosphate [cytoplasm]
   Genes: G_ADP14823__46__1 [ADP14823.1]
   MetaNetX MNXR94746

168. 2-Acyl-sn-glycero-3-phosphatidate (n-C14:0) transporter via facilitated diffusion (periplasm)
   2-tetradecanoyl-sn-glycerol 3-phosphate [periplasm] => 2-tetradecanoyl-sn-glycerol 3-phosphate [cytoplasm]
   Genes: G_ADP14823__46__1 [ADP14823.1]
   MetaNetX MNXR94744

169. 2-Acyl-sn-glycero-3-phosphoethanolamine (n-C18:1) transporter via facilitated diffusion (periplasm)
   2-Acyl-sn-glycero-3-phosphoethanolamine (n-C18:1) [periplasm] => 2-Acyl-sn-glycero-3-phosphoethanolamine (n-C18:1) [cytoplasm]
   Genes: G_ADP14823__46__1 [ADP14823.1]
   MetaNetX MNXR94756

170. 2-Acyl-sn-glycero-3-phosphoglycerol (n-C12:0) transporter via facilitated diffusion (periplasm)
   2-Acyl-sn-glycero-3-phosphoglycerol (n-C12:0) [periplasm] => 2-Acyl-sn-glycero-3-phosphoglycerol (n-C12:0) [cytoplasm]
   Genes: G_ADP14823__46__1 [ADP14823.1]
   MetaNetX MNXR94764

171. 2-Acyl-sn-glycero-3-phosphatidate (n-C18:1) transporter via facilitated diffusion (periplasm)
   2-octadec-11-enoyl-sn-glycerol 3-phosphate [periplasm] => 2-octadec-11-enoyl-sn-glycerol 3-phosphate [cytoplasm]
   Genes: G_ADP14823__46__1 [ADP14823.1]
   MetaNetX MNXR94749

172. 2-Acyl-sn-glycero-3-phosphatidate (n-C16:1) transporter via facilitated diffusion (periplasm)
   2-hexadec-9-enoyl-sn-glycerol 3-phosphate [periplasm] => 2-hexadec-9-enoyl-sn-glycerol 3-phosphate [cytoplasm]
   Genes: G_ADP14823__46__1 [ADP14823.1]
   MetaNetX MNXR94747

173. 2-Acyl-sn-glycero-3-phosphoethanolamine (n-C16:1) transporter via facilitated diffusion (periplasm)
   2-Acyl-sn-glycero-3-phosphoethanolamine (n-C16:1) [periplasm] => 2-Acyl-sn-glycero-3-phosphoethanolamine (n-C16:1) [cytoplasm]
   Genes: G_ADP14823__46__1 [ADP14823.1]
   MetaNetX MNXR94754

174. 2-Acyl-sn-glycero-3-phosphoethanolamine (n-C14:1) transporter via facilitated diffusion (periplasm)
   2-Acyl-sn-glycero-3-phosphoethanolamine (n-C14:1) [periplasm] => 2-Acyl-sn-glycero-3-phosphoethanolamine (n-C14:1) [cytoplasm]
   Genes: G_ADP14823__46__1 [ADP14823.1]
   MetaNetX MNXR94752

175. 2-Acyl-sn-glycero-3-phosphoethanolamine (n-C18:0) transporter via facilitated diffusion (periplasm)
   2-Acyl-sn-glycero-3-phosphoethanolamine (n-C18:0) [periplasm] => 2-Acyl-sn-glycero-3-phosphoethanolamine (n-C18:0) [cytoplasm]
   Genes: G_ADP14823__46__1 [ADP14823.1]
   MetaNetX MNXR94755

176. 2-Acyl-sn-glycero-3-phosphoethanolamine (n-C16:0) transporter via facilitated diffusion (periplasm)
   2-Acyl-sn-glycero-3-phosphoethanolamine (n-C16:0) [periplasm] => 2-Acyl-sn-glycero-3-phosphoethanolamine (n-C16:0) [cytoplasm]
   Genes: G_ADP14823__46__1 [ADP14823.1]
   MetaNetX MNXR94753

177. 2-Acyl-sn-glycero-3-phosphoethanolamine (n-C14:0) transporter via facilitated diffusion (periplasm)
   2-Acyl-sn-glycero-3-phosphoethanolamine (n-C14:0) [periplasm] => 2-Acyl-sn-glycero-3-phosphoethanolamine (n-C14:0) [cytoplasm]
   Genes: G_ADP14823__46__1 [ADP14823.1]
   MetaNetX MNXR94751

178. 2-Acyl-sn-glycero-3-phosphoglycerol (n-C16:0) transporter via facilitated diffusion (periplasm)
   2-Acyl-sn-glycero-3-phosphoglycerol (n-C16:0) [periplasm] => 2-Acyl-sn-glycero-3-phosphoglycerol (n-C16:0) [cytoplasm]
   Genes: G_ADP14823__46__1 [ADP14823.1]
   MetaNetX MNXR94767

179. 2-Acyl-sn-glycero-3-phosphoglycerol (n-C14:0) transporter via facilitated diffusion (periplasm)
   2-Acyl-sn-glycero-3-phosphoglycerol (n-C14:0) [periplasm] => 2-Acyl-sn-glycero-3-phosphoglycerol (n-C14:0) [cytoplasm]
   Genes: G_ADP14823__46__1 [ADP14823.1]
   MetaNetX MNXR94765

180. 2-Acyl-sn-glycero-3-phosphoglycerol (n-C18:1) transporter via facilitated diffusion (periplasm)
   2-Acyl-sn-glycero-3-phosphoglycerol (n-C18:1) [periplasm] => 2-Acyl-sn-glycero-3-phosphoglycerol (n-C18:1) [cytoplasm]
   Genes: G_ADP14823__46__1 [ADP14823.1]
   MetaNetX MNXR94770

181. 2-Acyl-sn-glycero-3-phosphoglycerol (n-C16:1) transporter via facilitated diffusion (periplasm)
   2-Acyl-sn-glycero-3-phosphoglycerol (n-C16:1) [periplasm] => 2-Acyl-sn-glycero-3-phosphoglycerol (n-C16:1) [cytoplasm]
   Genes: G_ADP14823__46__1 [ADP14823.1]
   MetaNetX MNXR94768

182. 2-Acyl-sn-glycero-3-phosphoglycerol (n-C14:1) transporter via facilitated diffusion (periplasm)
   2-Acyl-sn-glycero-3-phosphoglycerol (n-C14:1) [periplasm] => 2-Acyl-sn-glycero-3-phosphoglycerol (n-C14:1) [cytoplasm]
   Genes: G_ADP14823__46__1 [ADP14823.1]
   MetaNetX MNXR94766

183. 2-Acyl-sn-glycero-3-phosphoglycerol (n-C18:0) transporter via facilitated diffusion (periplasm)
   2-Acyl-sn-glycero-3-phosphoglycerol (n-C18:0) [periplasm] => 2-Acyl-sn-glycero-3-phosphoglycerol (n-C18:0) [cytoplasm]
   Genes: G_ADP14823__46__1 [ADP14823.1]
   MetaNetX MNXR94769

184. 2-Acyl-sn-glycero-3-phosphatidate (n-C12:0) transporter via facilitated diffusion (periplasm)
   2-dodecanoyl-sn-glycerol 3-phosphate [periplasm] => 2-dodecanoyl-sn-glycerol 3-phosphate [cytoplasm]
   Genes: G_ADP14823__46__1 [ADP14823.1]
   MetaNetX MNXR94743

185. 2-Acyl-sn-glycero-3-phosphoethanolamine (n-C12:0) transporter via facilitated diffusion (periplasm)
   2-Acyl-sn-glycero-3-phosphoethanolamine (n-C12:0) [periplasm] => 2-Acyl-sn-glycero-3-phosphoethanolamine (n-C12:0) [cytoplasm]
   Genes: G_ADP14823__46__1 [ADP14823.1]
   MetaNetX MNXR94750

186. Manganese (Mn+2) transport in via proton symport (periplasm)
   H+ [periplasm] + Manganese [periplasm] => H+ [cytoplasm] + Manganese [cytoplasm]
   Genes: G_ADP17430__46__1 [ADP17430.1]
   Rhea 29007, 29010; MetaNetX MNXR101681

187. 3-phenylpropionate transport via proton symport, reversible (periplasm)
   Phenylpropanoate [periplasm] + H+ [periplasm] <=> H+ [cytoplasm] + Phenylpropanoate [cytoplasm]
   Genes: G_ADP16220__46__1 [ADP16220.1]
   MetaNetX MNXR103135

188. Transport of poly-?-1,6-N-acetyl-D-glucosamine (poly-?-1,6-N-acetyl-D-glucosamine synthase)
   Poly-?-1,6-N-acetyl-D-glucosamine [cytoplasm] => Poly-?-1,6-N-acetyl-D-glucosamine [periplasm]
   Genes: G_ADP15653__46__1 [ADP15653.1]

189. Coprogen transport via ABC system (periplasm)
   ATP [cytoplasm] + H2O [cytoplasm] + Coprogen [periplasm] => H+ [cytoplasm] + ADP [cytoplasm] + Phosphate [cytoplasm] + Coprogen [cytoplasm]
   Genes: G_ADP18552__46__1 [ADP18552.1] and G_ADP16379__46__1 [ADP16379.1]
   MetaNetX MNXR96873

190. Inosine transport in via proton symport (periplasm)
   H+ [periplasm] + Inosine [periplasm] => H+ [cytoplasm] + Inosine [cytoplasm]
   Genes: G_ADP13405__46__1 [ADP13405.1] and G_ADP13408__46__1 [ADP13408.1]
   Rhea 29965, 29964; MetaNetX MNXR100850

191. Xanthosine transport via proton symport (periplasm)
   H+ [periplasm] + Xanthosine [periplasm] <=> H+ [cytoplasm] + Xanthosine [cytoplasm]
   Genes: G_ADP13406__46__1 [ADP13406.1]
   Rhea 28940, 28942; MetaNetX MNXR105246

192. L-galactonate transport via proton symport (periplasm)
   H+ [periplasm] + L-Galactonate [periplasm] => H+ [cytoplasm] + L-Galactonate [cytoplasm]
   Genes: G_ADP19126__46__1 [ADP19126.1]
   Rhea 28823, 28824; MetaNetX MNXR99958

193. D-galactonate transport via proton symport (periplasm)
   H+ [periplasm] + D-Galactonate [periplasm] => H+ [cytoplasm] + D-Galactonate [cytoplasm]
   Genes: G_ADP19126__46__1 [ADP19126.1]
   Rhea 29836, 29838; MetaNetX MNXR99960

194. D-glucarate transport via proton symport, reversible (periplasm)
   H+ [periplasm] + D-Glucarate [periplasm] <=> H+ [cytoplasm] + D-Glucarate [cytoplasm]
   Genes: G_ADP19126__46__1 [ADP19126.1]
   MetaNetX MNXR100221

195. D-glycerate transport via proton symport, reversible (periplasm)
   H+ [periplasm] + (R)-Glycerate [periplasm] <=> H+ [cytoplasm] + (R)-Glycerate [cytoplasm]
   Genes: G_ADP19126__46__1 [ADP19126.1] or G_ADP19126__46__1 [ADP19126.1]
   MetaNetX MNXR100322

196. D-galactarte transport via proton symport, reversible (periplasm)
   H+ [periplasm] + D-Galactarate [periplasm] <=> H+ [cytoplasm] + D-Galactarate [cytoplasm]
   Genes: G_ADP19126__46__1 [ADP19126.1]
   MetaNetX MNXR99962

197. D-alanyl-D-alanine (DalaDala) transport via ABC system (periplasm)
   D-Alanyl-D-alanine [periplasm] + ATP [cytoplasm] + H2O [cytoplasm] => H+ [cytoplasm] + ADP [cytoplasm] + Phosphate [cytoplasm] + D-Alanyl-D-alanine [cytoplasm]
   MetaNetX MNXR95677

198. D-alanine transport in via proton symport (periplasm)
   H+ [periplasm] + D-Alanine [periplasm] => H+ [cytoplasm] + D-Alanine [cytoplasm]
   Rhea 28903, 28904; MetaNetX MNXR97135

199. L-threonine transport via ABC system (periplasm)
   ATP [cytoplasm] + L-Threonine [periplasm] + H2O [cytoplasm] => L-Threonine [cytoplasm] + H+ [cytoplasm] + ADP [cytoplasm] + Phosphate [cytoplasm]
   Genes: (G_ADP15225__46__1 [ADP15225.1] or G_ADP16630__46__1 [ADP16630.1] or G_ADP16698__46__1 [ADP16698.1] or G_ADP17440__46__1 [ADP17440.1] or G_ADP19226__46__1 [ADP19226.1] or G_ADP13882__46__1 [ADP13882.1]) and (G_ADP16631__46__1 [ADP16631.1] or G_ADP16699__46__1 [ADP16699.1] or G_ADP17441__46__1 [ADP17441.1] or G_ADP18122__46__1 [ADP18122.1] or G_ADP19225__46__1 [ADP19225.1] or G_ADP13883__46__1 [ADP13883.1]) and (G_ADP16632__46__1 [ADP16632.1] or G_ADP17442__46__1 [ADP17442.1] or G_ADP19224__46__1 [ADP19224.1]) and (G_ADP16633__46__1 [ADP16633.1] or G_ADP17443__46__1 [ADP17443.1] or G_ADP19223__46__1 [ADP19223.1]) and (G_ADP16634__46__1 [ADP16634.1] or G_ADP16645__46__1 [ADP16645.1])
   MetaNetX MNXR104849

200. L-threonine efflux transport via proton antiport (periplasm)
   L-Threonine [cytoplasm] + H+ [periplasm] => H+ [cytoplasm] + L-Threonine [periplasm]
   Genes: G_ADP19272__46__1 [ADP19272.1]
   Rhea 28997, 28998; MetaNetX MNXR104851

201. L-threonine  via sodium symport (periplasm)
   Sodium [periplasm] + L-Threonine [periplasm] => L-Threonine [cytoplasm] + Sodium [cytoplasm]
   Genes: G_ADP16498__46__1 [ADP16498.1]
   MetaNetX MNXR104842

202. L-threonine reversible transport via proton symport (periplasm)
   H+ [periplasm] + L-Threonine [periplasm] => L-Threonine [cytoplasm] + H+ [cytoplasm]
   Genes: G_ADP15899__46__1 [ADP15899.1] or G_ADP16118__46__1 [ADP16118.1]
   Rhea 28886, 28885; MetaNetX MNXR104850

203. L-arginine transport via ABC system (periplasm), EC 3.6.3.21
   ATP [cytoplasm] + H2O [cytoplasm] + L-Arginine [periplasm] => H+ [cytoplasm] + L-Arginine [cytoplasm] + ADP [cytoplasm] + Phosphate [cytoplasm]
   Genes: (G_ADP16173__46__1 [ADP16173.1] and G_ADP18568__46__1 [ADP18568.1] and G_ADP18567__46__1 [ADP18567.1]) or (G_ADP17424__46__1 [ADP17424.1] and G_ADP18568__46__1 [ADP18568.1] and G_ADP16376__46__1 [ADP16376.1] and G_ADP16173__46__1 [ADP16173.1] and G_ADP16377__46__1 [ADP16377.1])
   Rhea 29880, 29882; MetaNetX MNXR95952

204. L-arginine transport out via proton antiport (cytoplasm to periplasm)
   L-Arginine [cytoplasm] + H+ [periplasm] => H+ [cytoplasm] + L-Arginine [periplasm]
   Genes: G_ADP19472__46__1 [ADP19472.1]
   MetaNetX MNXR95954

205. Choline transport via ABC system (periplasm)
   ATP [cytoplasm] + Choline [periplasm] + H2O [cytoplasm] => H+ [cytoplasm] + Choline [cytoplasm] + ADP [cytoplasm] + Phosphate [cytoplasm]
   Genes: G_ADP18115__46__1 [ADP18115.1] and G_ADP18114__46__1 [ADP18114.1] and G_ADP18113__46__1 [ADP18113.1]
   Rhea 38715, 38718; MetaNetX MNXR96691

206. Choline transport via proton antiport (periplasm)
   H+ [periplasm] + Choline [cytoplasm] => H+ [cytoplasm] + Choline [periplasm]
   Genes: G_ADP14542__46__1 [ADP14542.1]

207. Choline transport via proton symport (periplasm)
   H+ [periplasm] + Choline [periplasm] => H+ [cytoplasm] + Choline [cytoplasm]
   Genes: G_ADP14777__46__1 [ADP14777.1]
   Rhea 28843, 28845; MetaNetX MNXR96692

208. Formate transport via diffusion (cytoplasm to periplasm)
   Formate [cytoplasm] => Formate [periplasm]
   Rhea 29681, 29680; MetaNetX MNXR99620

209. Formate transport via proton symport (uptake only, periplasm)
   H+ [periplasm] + Formate [periplasm] => H+ [cytoplasm] + Formate [cytoplasm]
   Genes: G_ADP18494__46__1 [ADP18494.1]
   MetaNetX MNXR99621

210. L-serine via sodium symport (periplasm)
   Sodium [periplasm] + L-Serine [periplasm] => L-Serine [cytoplasm] + Sodium [cytoplasm]
   Rhea 29576, 29577; MetaNetX MNXR104346

211. L-serine export via facilitated transport
   L-Serine [cytoplasm] => L-Serine [periplasm]
   Genes: G_ADP13398__46__1 [ADP13398.1]

212. L-serine reversible transport via proton symport (periplasm)
   H+ [periplasm] + L-Serine [periplasm] => H+ [cytoplasm] + L-Serine [cytoplasm]
   Rhea 28888, 28887; MetaNetX MNXR104352

213. Glycine betaine transport via ABC system (periplasm)
   ATP [cytoplasm] + H2O [cytoplasm] + Glycine betaine [periplasm] => H+ [cytoplasm] + Glycine betaine [cytoplasm] + ADP [cytoplasm] + Phosphate [cytoplasm]
   Genes: G_ADP18114__46__1 [ADP18114.1]
   Rhea 32784, 32785; MetaNetX MNXR100314

214. Glycine betaine transport via proton antiport (periplasm)
   Glycine betaine [cytoplasm] + H+ [periplasm] => H+ [cytoplasm] + Glycine betaine [periplasm]
   Genes: G_ADP18114__46__1 [ADP18114.1]

215. Glycine betaine transport via proton symport (periplasm)
   H+ [periplasm] + Glycine betaine [periplasm] => H+ [cytoplasm] + Glycine betaine [cytoplasm]
   Genes: G_ADP14777__46__1 [ADP14777.1]
   MetaNetX MNXR100315

216. L-lysine transport via ABC system (periplasm), EC 3.6.3.21
   ATP [cytoplasm] + H2O [cytoplasm] + L-Lysine [periplasm] => H+ [cytoplasm] + ADP [cytoplasm] + Phosphate [cytoplasm] + L-Lysine [cytoplasm]
   Genes: G_ADP17424__46__1 [ADP17424.1] and G_ADP18568__46__1 [ADP18568.1] and G_ADP18567__46__1 [ADP18567.1]
   Rhea 29887, 29888; MetaNetX MNXR101265

217. L-lysine transport out via proton antiport (cytoplasm to periplasm)
   H+ [periplasm] + L-Lysine [cytoplasm] => H+ [cytoplasm] + L-Lysine [periplasm]
   Genes: G_ADP19472__46__1 [ADP19472.1] or G_ADP13483__46__1 [ADP13483.1] or G_ADP13509__46__1 [ADP13509.1] or G_ADP14085__46__1 [ADP14085.1] or G_ADP15717__46__1 [ADP15717.1] or G_ADP16223__46__1 [ADP16223.1] or G_ADP18716__46__1 [ADP18716.1] or G_ADP19379__46__1 [ADP19379.1] or G_ADP19379__46__1 [ADP19379.1]
   MetaNetX MNXR101267

218. L-lysine transport in via proton symport (periplasm)
   H+ [periplasm] + L-Lysine [periplasm] => H+ [cytoplasm] + L-Lysine [cytoplasm]
   Genes: G_ADP16678__46__1 [ADP16678.1] or G_ADP16839__46__1 [ADP16839.1]
   Rhea 28913, 28914; MetaNetX MNXR101266

219. Spermidine transport via ABC system (periplasm), EC 3.6.3.31
   ATP [cytoplasm] + Spermidine [periplasm] + H2O [cytoplasm] => H+ [cytoplasm] + ADP [cytoplasm] + Phosphate [cytoplasm] + Spermidine [cytoplasm]
   Genes: (G_ADP15320__46__1 [ADP15320.1] and G_ADP15323__46__1 [ADP15323.1] and G_ADP18159__46__1 [ADP18159.1] and G_ADP15322__46__1 [ADP15322.1]) or G_ADP18160__46__1 [ADP18160.1]
   Rhea 30000, 29999; MetaNetX MNXR104494

220. Spermidine transport out via proton antiport (periplasm)
   H+ [periplasm] + Spermidine [cytoplasm] => H+ [cytoplasm] + Spermidine [periplasm]
   Genes: G_ADP14542__46__1 [ADP14542.1]
   Rhea 28737, 28738; MetaNetX MNXR104497

221. Uracil transport in via proton symport (periplasm)
   H+ [periplasm] + Uracil [periplasm] => H+ [cytoplasm] + Uracil [cytoplasm]
   Genes: G_ADP18291__46__1 [ADP18291.1] or G_ADP18291__46__1 [ADP18291.1]
   Rhea 29242, 29239; MetaNetX MNXR105148

222. Uracil export via facillitated diffusion (periplasm)
   Uracil [cytoplasm] => Uracil [periplasm]

223. Reduced glutathione via ABC system (periplasm)
   ATP [cytoplasm] + H2O [cytoplasm] + Reduced glutathione [periplasm] => H+ [cytoplasm] + Reduced glutathione [cytoplasm] + ADP [cytoplasm] + Phosphate [cytoplasm]
   Genes: G_ADP14941__46__1 [ADP14941.1] and G_ADP14940__46__1 [ADP14940.1] and (G_ADP14938__46__1 [ADP14938.1] or G_ADP14938__46__1 [ADP14938.1] or G_ADP14938__46__1 [ADP14938.1] or G_ADP16001__46__1 [ADP16001.1]) and G_ADP14939__46__1 [ADP14939.1]
   Rhea 29788, 29787; MetaNetX MNXR100448

224. Glutathione export via ABC system (cytoplasm to periplasm)
   Reduced glutathione [cytoplasm] + ATP [cytoplasm] + H2O [cytoplasm] => H+ [cytoplasm] + ADP [cytoplasm] + Phosphate [cytoplasm] + Reduced glutathione [periplasm]
   Genes: G_ADP19423__46__1 [ADP19423.1] and G_ADP19424__46__1 [ADP19424.1]
   Rhea 29788, 29791; MetaNetX MNXR100447

225. Glycine transport in via proton symport (periplasm)
   H+ [periplasm] + Glycine [periplasm] => H+ [cytoplasm] + Glycine [cytoplasm]
   Genes: G_ADP14777__46__1 [ADP14777.1]
   Rhea 28901, 28902; MetaNetX MNXR100368

226. Glycine transport via facillitated diffusion
   Glycine [cytoplasm] <=> Glycine [periplasm]
   Genes: G_ADP17317__46__1 [ADP17317.1]

Subsystem: Transport, Inner Membrane